One subsystem of bin26_SPAdes_re-assembly_contigs.fa_assembly.RAST.mdl (vicru93/Community-scale-metabolic-modelling-in-AD), a genome-scale metabolic model of an organism or community that the file does not name: 6 reactions and 28 genes.
The model file names no subsystems; reactions are grouped by the subsystem or pathway that their identifiers have in BiGG, VMH, KEGG or MetaCyc, so a group may be only a fragment of its pathway.

1. alpha,alpha-Trehalose:orthophosphate beta-D-glucosyltransferase, EC 2.4.1.64
   Phosphate + TRHL <-> D-Glucose + beta-D-Glucose 1-phosphate  (cytosol)
   Genes: bin26_SPAdes_re-assembly_contigs.fa_assembly.RAST.CDS.678_mRNA and bin26_SPAdes_re-assembly_contigs.fa_assembly.RAST.CDS.678

2. Maltose:phosphate 1-beta-D-glucosyltransferase, EC 2.4.1.8
   Phosphate + Maltose <-> D-Glucose + beta-D-Glucose 1-phosphate  (cytosol)
   Genes: bin26_SPAdes_re-assembly_contigs.fa_assembly.RAST.CDS.678_mRNA and bin26_SPAdes_re-assembly_contigs.fa_assembly.RAST.CDS.678

3. cellobiose:phosphate alpha-D-glucosyltransferase, EC 2.4.1.20
   Phosphate + CELB <-> D-Glucose + Glucose-1-phosphate  (cytosol)
   Genes: bin26_SPAdes_re-assembly_contigs.fa_assembly.RAST.CDS.258 and bin26_SPAdes_re-assembly_contigs.fa_assembly.RAST.CDS.258_mRNA and bin26_SPAdes_re-assembly_contigs.fa_assembly.RAST.CDS.2261 and bin26_SPAdes_re-assembly_contigs.fa_assembly.RAST.CDS.2261_mRNA

4. beta-D-Glucose 1-phosphate 1,6-phosphomutase, EC 5.4.2.6
   beta-D-Glucose 1-phosphate <-> beta-D-Glucose 6-phosphate  (cytosol)
   Genes: bin26_SPAdes_re-assembly_contigs.fa_assembly.RAST.CDS.679_mRNA and bin26_SPAdes_re-assembly_contigs.fa_assembly.RAST.CDS.679 and bin26_SPAdes_re-assembly_contigs.fa_assembly.RAST.CDS.2330 and bin26_SPAdes_re-assembly_contigs.fa_assembly.RAST.CDS.2330_mRNA

5. UDP-D-glucuronate carboxy-lyase (UDP-D-xylose-forming), EC 4.1.1.35
   H+ + UDPglucuronate -> CO2 + UDP-xylose  (cytosol)
   Genes: bin26_SPAdes_re-assembly_contigs.fa_assembly.RAST.CDS.566 and bin26_SPAdes_re-assembly_contigs.fa_assembly.RAST.CDS.566_mRNA

6. cellobiose glucohydrolase, EC 3.2.1.74, 3.2.1.21
   H2O + CELB -> 2 D-Glucose  (cytosol)
   Genes: bin26_SPAdes_re-assembly_contigs.fa_assembly.RAST.CDS.641_mRNA and bin26_SPAdes_re-assembly_contigs.fa_assembly.RAST.CDS.2357 and bin26_SPAdes_re-assembly_contigs.fa_assembly.RAST.CDS.1597 and bin26_SPAdes_re-assembly_contigs.fa_assembly.RAST.CDS.157_mRNA and bin26_SPAdes_re-assembly_contigs.fa_assembly.RAST.CDS.1197 and bin26_SPAdes_re-assembly_contigs.fa_assembly.RAST.CDS.689 and bin26_SPAdes_re-assembly_contigs.fa_assembly.RAST.CDS.539 and bin26_SPAdes_re-assembly_contigs.fa_assembly.RAST.CDS.1597_mRNA and bin26_SPAdes_re-assembly_contigs.fa_assembly.RAST.CDS.1197_mRNA and bin26_SPAdes_re-assembly_contigs.fa_assembly.RAST.CDS.539_mRNA and bin26_SPAdes_re-assembly_contigs.fa_assembly.RAST.CDS.689_mRNA and bin26_SPAdes_re-assembly_contigs.fa_assembly.RAST.CDS.1165_mRNA and bin26_SPAdes_re-assembly_contigs.fa_assembly.RAST.CDS.1165 and bin26_SPAdes_re-assembly_contigs.fa_assembly.RAST.CDS.157 and bin26_SPAdes_re-assembly_contigs.fa_assembly.RAST.CDS.2357_mRNA and bin26_SPAdes_re-assembly_contigs.fa_assembly.RAST.CDS.641

Subsystem: Starch and sucrose metabolism